AGORA2 Ruminococcaceae nov ERR2230068: Citric acid cycle
Organism: Ruminococcaceae nov ERR2230068
6 reactions and 6 genes.

reaction | equation | compartment | EC | gene rule | PMID
CITL: Citrate Lyase | Citrate => Acetate + Oxaloacetate | cytosol | 4.1.3.6 | ERR2230068.contigs.RAST.CDS.2814 or ERR2230068.contigs.RAST.CDS.2815 or ERR2230068.contigs.RAST.CDS.2813 | -
PPCKr: phosphoenolpyruvate carboxykinase | ATP + Oxaloacetate <=> ADP + Carbon dioxide + Phosphoenolpyruvate | cytosol | 4.1.1.49 | ERR2230068.contigs.RAST.CDS.2886 | -
FRD2: fumarate reductase | Fumarate + Menaquinol 8 => Menaquinone 8 + Succinate | cytosol | 1.3.99.1 | - | -
FRD3: fumarate reductase | 2-Demethylmenaquinol 8 + Fumarate => 2-Demethylmenaquinone 8 + Succinate | cytosol | 1.3.99.1 | - | -
FRD7: fumarate reductase | Fumarate + Ubiquinol-8 => Ubiquinone-8 + Succinate | cytosol | 1.3.99.1 | - | -
FUM: Fumarase | Fumarate + Water <=> L-malate | cytosol | 4.2.1.2 | ERR2230068.contigs.RAST.CDS.3583 or ERR2230068.contigs.RAST.CDS.3584 | -

Genes: ERR2230068.contigs.RAST.CDS.2814, ERR2230068.contigs.RAST.CDS.2815, ERR2230068.contigs.RAST.CDS.2813, ERR2230068.contigs.RAST.CDS.3583, ERR2230068.contigs.RAST.CDS.3584, ERR2230068.contigs.RAST.CDS.2886